AGORA2 Escherichia coli MP021017 4: Nitrogen metabolism
Organism: Escherichia coli MP021017 4
7 reactions and 6 genes.

1. carbamate hydro-lyase, EC 4.2.1.104
   Cyanate + H2O -> Carbamate  (cytosol)
   Genes: ECMP0210174_RS02420 or WP_000616241.1

2. carbamate hydro-lyase, EC 4.2.1.104
   Carbamate + 2 H+ <-> CO2 + Ammonium  (cytosol)
   Genes: ECMP0210174_RS02420 or WP_000616241.1

3. Cyanate C-N-lyase
   Cyanate + H+ + Bicarbonate <-> Carbamate + CO2  (cytosol)
   Genes: ECMP0210174_RS02420 or WP_000616241.1

4. NADH:hydroxylamine oxidoreductase
   H2O + NAD+ + Ammonium <-> 2 H+ + Hydroxylamine + NADH  (cytosol)
   Genes: WP_001511657.1 or ECMP0210174_RS05280

5. nitric oxide dioxygenase, EC 1.14.12.17
   NADH + 2 Nitric oxide + 2 O2 -> H+ + NAD+ + 2 Nitrate  (cytosol)
   Genes: 1116060.3.2966_88.peg

6. nitric oxide dioxygenase, EC 1.14.12.17
   NADPH + 2 Nitric oxide + 2 O2 -> H+ + NADP+ + 2 Nitrate  (cytosol)
   Genes: 1116060.3.2966_88.peg

7. Ureidoglycolate hydrolase, EC 3.5.3.19
   H2O + 2 H+ + (-)-Ureidoglycolate -> CO2 + glyoxylate + 2 Ammonium  (cytosol)
   Genes: ECMP0210174_RS03215

Genes: ECMP0210174_RS02420, WP_000616241.1, WP_001511657.1, ECMP0210174_RS05280, 1116060.3.2966_88.peg, ECMP0210174_RS03215